One subsystem of IAI1 (PaulineGHG/aucomana), a genome-scale metabolic model of an organism or community that the file does not name: 3 reactions and 36 genes.

1. L-ascorbate-specific enzyme II
   sucrose [extracellular] + an [HPr protein]-Nπ-phospho-L-histidine [cytosol] -> sucrose 6G-phosphate [cytosol] + an [HPr]-L-histidine [cytosol]
   Genes: (ECIAI1_2475) or (ECIAI1_1796) or (ECIAI1_3861) or (ECIAI1_0704) or (ECIAI1_1549) or (ECIAI1_3058) or (ECIAI1_1797) or (ECIAI1_2167) or (ECIAI1_3066) or (ECIAI1_2796) or (ECIAI1_3281) or (ECIAI1_2168) or (ECIAI1_3902) or (ECIAI1_0657) or (ECIAI1_1672) or (ECIAI1_4156) or (ECIAI1_3284) or (ECIAI1_1798) or (ECIAI1_3289) or (ECIAI1_2807) or (ECIAI1_3352) or (ECIAI1_2426) or (ECIAI1_2795) or (ECIAI1_1886) or (ECIAI1_3288) or (ECIAI1_1137) or (ECIAI1_3769) or (ECIAI1_1550) or (ECIAI1_4428) or (ECIAI1_3290) or (ECIAI1_4427) or (ECIAI1_2249) or (ECIAI1_4161)

2. 6-phospho-β-fructofuranosidase
   sucrose 6G-phosphate + H2O -> β-D-glucose 6-phosphate + β-D-fructofuranose  (cytosol)
   Genes: ECIAI1_2428

3. Fructokinase
   β-D-fructofuranose + ATP -> H+ + β-D-fructofuranose 6-phosphate + ADP  (cytosol)
   Genes: (ECIAI1_2427) or (ECIAI1_0394)

Genes: ECIAI1_2428, ECIAI1_2427, ECIAI1_0394, ECIAI1_2475, ECIAI1_1796, ECIAI1_3861, ECIAI1_0704, ECIAI1_1549, ECIAI1_3058, ECIAI1_1797, ECIAI1_2167, ECIAI1_3066, ECIAI1_2796, ECIAI1_3281, ECIAI1_2168, ECIAI1_3902, ECIAI1_0657, ECIAI1_1672, ECIAI1_4156, ECIAI1_3284, ECIAI1_1798, ECIAI1_3289, ECIAI1_2807, ECIAI1_3352, ECIAI1_2426, ECIAI1_2795, ECIAI1_1886, ECIAI1_3288, ECIAI1_1137, ECIAI1_3769, ECIAI1_1550, ECIAI1_4428, ECIAI1_3290, ECIAI1_4427, ECIAI1_2249, ECIAI1_4161

Subsystem: sucrose degradation I (sucrose phosphotransferase)